Phosphatidylcholine Biosynthesis PC(22:4(7Z,10Z,13Z,16Z)/20:1(11Z)) (SMP0014895, PW015766)

Organism: Homo sapiens
Category: Metabolic

Description:
Phosphatidylcholines (PC) are a class of phospholipids that incorporate a phosphocholine headgroup into a diacylglycerol backbone. They are the most abundant phospholipid in eukaryotic cell membranes and has both structural and signalling roles. In eukaryotes, there exist two phosphatidylcholine biosynthesis pathways: the Kennedy pathway and the methylation pathway. The Kennedy pathway begins with the direct phosphorylation of free choline into phosphocholine followed by conversion into CDP-choline and subsequently phosphatidylcholine. It is the major synthesis route in animals. The methylation pathway involves the 3 successive methylations of phosphatidylethanolamine to form phosphatidylcholine. The first reaction of the Kennedy pathway involves the cytosol-localized enzyme choline/ethanolamine kinase catalyzing the conversion of choline into phosphocholine. Second, choline-phosphate cytidylyltransferase, localized to the endoplasmic reticulum membrane, catalyzes the conversion of phosphocholine to CDP-choline. Last, choline/ethanolaminephosphotransferase catalyzes phosphatidylcholine biosynthesis from CDP-choline. It requires either magnesium or manganese ions as cofactors. A parallel Kennedy pathway forms phosphatidylethanolamine from ethanolamine - the only difference being a different enzyme, ethanolamine-phosphate cytidylyltransferase, catalyzing the second step. Phosphatidylethanolamine is also synthesized from phosphatidylserine in the mitochondrial membrane by phosphatidylserine decarboxylase. Phosphatidylethanolamine funnels into the methylation pathway in which phosphatidylethanolamine N-methyltransferase (PEMT) then catalyzes three sequential N-methylation steps to convert phosphatidylethanolamine to phosphatidylcholine. PEMT uses S-adenosyl-L-methionine as a methyl donor.

Steps:
1. PS(22:4(7Z,10Z,13Z,16Z)/20:1(11Z)) => PE(22:4(7Z,10Z,13Z,16Z)/20:1(11Z)) + Carbon dioxide; catalyst: Phosphatidylserine decarboxylase proenzyme (PISD)
2. PE(22:4(7Z,10Z,13Z,16Z)/20:1(11Z)) + S-Adenosylmethionine => S-Adenosylhomocysteine + PE-NMe(22:4(7Z,10Z,13Z,16Z)/20:1(11Z)); catalyst: Phosphatidylethanolamine N-methyltransferase (PEMT)
3. PE-NMe(22:4(7Z,10Z,13Z,16Z)/20:1(11Z)) + S-Adenosylmethionine => S-Adenosylhomocysteine + PE-NMe2(22:4(7Z,10Z,13Z,16Z)/20:1(11Z)); catalyst: Phosphatidylethanolamine N-methyltransferase (PEMT); EC 2.1.1.71
4. S-Adenosylmethionine + PE-NMe2(22:4(7Z,10Z,13Z,16Z)/20:1(11Z)) => S-Adenosylhomocysteine + PC(22:4(7Z,10Z,13Z,16Z)/20:1(11Z)); catalyst: Phosphatidylethanolamine N-methyltransferase (PEMT); EC 2.1.1.71
5. Ethanolamine + Adenosine triphosphate => Adenosine diphosphate + Hydrogen Ion + O-Phosphoethanolamine; catalyst: Choline kinase alpha (CHKA); EC 2.7.1.82
6. Cytidine triphosphate + O-Phosphoethanolamine => CDP-Ethanolamine + Pyrophosphate; catalyst: Ethanolamine-phosphate cytidylyltransferase (PCYT2); EC 2.7.7.14
7. CDP-Ethanolamine + DG(22:4(7Z,10Z,13Z,16Z)/20:1(11Z)/0:0) => Cytidine monophosphate + PE(22:4(7Z,10Z,13Z,16Z)/20:1(11Z)); catalyst: Choline/ethanolaminephosphotransferase 1 (CEPT1)
8. Choline + Adenosine triphosphate => Adenosine diphosphate + Phosphorylcholine; catalyst: Choline kinase alpha (CHKA)
9. Cytidine triphosphate + Phosphorylcholine => CDP-Choline + Pyrophosphate; catalyst: Choline-phosphate cytidylyltransferase A (PCYT1A); EC 2.7.7.15
10. CDP-Choline + DG(22:4(7Z,10Z,13Z,16Z)/20:1(11Z)/0:0) => Cytidine monophosphate + Hydrogen Ion + PC(22:4(7Z,10Z,13Z,16Z)/20:1(11Z)); catalyst: Choline/ethanolaminephosphotransferase 1 (CEPT1)

Proteins:
Phosphatidylethanolamine N-methyltransferase (PEMT, Q9UBM1); Phosphatidylserine decarboxylase proenzyme (PISD, Q9UG56); Ethanolamine-phosphate cytidylyltransferase (PCYT2, Q99447); Choline/ethanolaminephosphotransferase 1 (CEPT1, Q9Y6K0); Choline kinase alpha (CHKA, P35790); Choline-phosphate cytidylyltransferase A (PCYT1A, P49585)

Metabolites:
Adenosine diphosphate; Adenosine triphosphate; CDP-Choline; CDP-Ethanolamine; Carbon dioxide; Choline; Cytidine monophosphate; Cytidine triphosphate; DG(22:4(7Z,10Z,13Z,16Z)/20:1(11Z)/0:0); Ethanolamine; Hydrogen Ion; O-Phosphoethanolamine; PC(22:4(7Z,10Z,13Z,16Z)/20:1(11Z)); PE(22:4(7Z,10Z,13Z,16Z)/20:1(11Z)); PE-NMe(22:4(7Z,10Z,13Z,16Z)/20:1(11Z)); PE-NMe2(22:4(7Z,10Z,13Z,16Z)/20:1(11Z)); PS(22:4(7Z,10Z,13Z,16Z)/20:1(11Z)); Phosphorylcholine; Pyrophosphate; S-Adenosylhomocysteine; S-Adenosylmethionine

References:
PMID 19915674, PMID 22791820, PMID 10893425, PMID 24387990, PMID 24387991, PMID 7918629, PMID 9083101, PMID 14702039